Methionine and cysteine metabolism in Lactobacillus kunkeei DSM 12361 ATCC 700308
Subsystem of AGORA2 Lactobacillus kunkeei DSM 12361 ATCC 700308, a genome-scale metabolic model of Lactobacillus kunkeei DSM 12361 ATCC 700308, version 2.01. It holds 9 reactions and 5 genes.
Reactions are grouped by the subsystem they have in other AGORA2 strains.

1. O-acetylhomoserine (thiol)-lyase (AHSERL2), EC 2.5.1.49
   O-Acetyl-L-homoserine + Hydrogen sulfide -> Acetate + H+ + L-homocysteine  (cytoplasm)
   Genes: RZ79_RS01215

2. O-Acetyl-L-homoserine acetate-lyase (AHSERL3), EC 2.5.1.49
   O-Acetyl-L-homoserine + Reduced thioredoxin + thiosulfate(2-) <-> Acetate + H+ + L-homocysteine + Sulfite + Oxidized thioredoxin  (cytoplasm)
   Genes: RZ79_RS01215

3. homocysteine S-methyltransferase (HCYSMT), EC 2.1.1.10
   S-Adenosyl-L-methionine + L-homocysteine -> S-Adenosyl-L-homocysteine + H+ + L-methionine  (cytoplasm)
   Genes: RZ79_RS05555

4. S-adenosylhomocysteine nucleosidase reversible (AHCYSNS_r), EC 3.2.2.9
   S-Adenosyl-L-homocysteine + H2O <-> Adenine + S-Ribosyl-L-homocysteine  (cytoplasm)
   Genes: RZ79_RS04410 and RZ79_RS04410

5. S-ribosylhomocysteine cleavage enzyme (RHCCE), EC 4.4.1.21
   S-Ribosyl-L-homocysteine -> 4,5-dihydroxy-2,3-pentanedione + L-homocysteine  (cytoplasm)

6. Homocysteine Methyltransferase (HCYSMT2), EC 2.1.1.10
   L-homocysteine + S-Methyl-L-methionine -> H+ + 2 L-methionine  (cytoplasm)
   Genes: RZ79_RS05555

7. Methionine Adenosyltransferase (METAT), EC 2.5.1.6
   ATP + H2O + L-methionine -> S-Adenosyl-L-methionine + phosphate + Diphosphate  (cytoplasm)
   Genes: RZ79_RS02870

8. L-methionine-S-oxide reductase, reversible (METSOXR1r), EC 1.8.4.13, 1.8.4.14
   L-Methionine Sulfoxide + Reduced thioredoxin <-> H2O + L-methionine + Oxidized thioredoxin  (cytoplasm)
   Genes: RZ79_RS03195

9. O-succinylhomoserine lyase (H2S), irreversible (SHSL2), EC 4.2.99.9
   Hydrogen sulfide + O-Succinyl-L-homoserine -> H+ + L-homocysteine + Succinate  (cytoplasm)
   Genes: RZ79_RS01215

Genes: RZ79_RS04410, RZ79_RS01215, RZ79_RS05555, RZ79_RS02870, RZ79_RS03195